One subsystem of 334413.6 (emmamglass/PATHGENN), a genome-scale metabolic model of Finegoldia magna ATCC 29328: 3 reactions and 3 genes.
The model file names no subsystems; reactions are grouped by the subsystem or pathway that their identifiers have in BiGG, VMH, KEGG or MetaCyc, so a group may be only a fragment of its pathway.
Gene identifiers with a prefix, such as gha:NCTC10459_00681, appear to be sequence matches in KEGG and can belong to other species.

1. Butanoyl-CoA:oxygen 2-oxidoreductase, EC 1.3.3.6, 1.3.8.1, 1.3.99.-
   FAD + Butyryl-CoA <=> Crotonyl-CoA + FADH2  (cytosol)
   Genes: gha:NCTC10459_00681

2. primary_alcohol:NAD+ oxidoreductase, EC 1.1.1.1, 1.1.1.71
   1-Alcohol + NAD <=> NADH + H+ + RCHO  (cytosol)
   Genes: sbu:SpiBuddy_2716

3. Aldehyde:NAD+ oxidoreductase, EC 1.2.1.3, 1.2.1.5
   RCHO + H2O + NAD <=> Fatty acid + NADH + 2 H+  (cytosol)
   Genes: fma:FMG_1327

Genes: gha:NCTC10459_00681, fma:FMG_1327, sbu:SpiBuddy_2716

Subsystem: Fatty Acid Degradation